One subsystem of Generic genome-scale metabolic model of Homo sapiens (QuantitativeBiology/ai-hackathon-humangem), a genome-scale metabolic model of Homo sapiens: 31 reactions and 27 genes.

1. phosphatidylinositol N-acetylglucosaminyltransferase (PI pool), EC 2.4.1.198
   PI pool + UDP-N-acetylglucosamine => H+ + N-acetyl-D-glucosaminylphosphatidylinositol + UDP  (endoplasmic reticulum)
   Genes: (PIGQ and PIGH and PIGC and PIGA) or PYURF or PIGP or PIGY
   KEGG R05916; MetaNetX MNXR109940

2. phosphatidylinositol glycan anchor biosynthesis class L, EC 3.5.1.89
   H2O + N-acetyl-D-glucosaminylphosphatidylinositol => 6-(alpha-D-glucosaminyl)-1-phosphatidyl-1D-myo-inositol + acetate  (endoplasmic reticulum)
   Genes: PIGL
   KEGG R05917; MetaNetX MNXR109941

3. phosphatidylinositol glycan anchor biosynthesis class W, EC 2.3.-.-
   6-(alpha-D-glucosaminyl)-1-phosphatidyl-1D-myo-inositol + palmitoyl-CoA => CoA + glucosaminyl-acylphosphatidylinositol  (endoplasmic reticulum)
   Genes: PIGW
   KEGG R05918; MetaNetX MNXR109942

4. dolichyl-phosphate-D-mannose to dolichyl-phosphate conversion, EC 2.4.1.-
   dolichyl-phosphate-D-mannose + glucosaminyl-acylphosphatidylinositol => dolichyl-phosphate + H+ + mgacpail heparan sulfate  (endoplasmic reticulum)
   Genes: PIGM and PIGX
   KEGG R05919; MetaNetX MNXR109943

5. phosphatidylinositol glycan anchor biosynthesis class V, EC 2.4.1.-
   dolichyl-phosphate-D-mannose + mgacpail heparan sulfate => dolichyl-phosphate + H+ + m2gacpail heparan sulfate  (endoplasmic reticulum)
   Genes: PIGV

6. phosphatidylinositol glycan anchor biosynthesis class B, EC 2.4.1.-
   dolichyl-phosphate-D-mannose + m2gacpail heparan sulfate => dolichyl-phosphate + H+ + m3gacpail heparan sulfate  (endoplasmic reticulum)
   Genes: PIGB
   KEGG R05922; MetaNetX MNXR109946

7. m3gacpail heparan sulfate to 1,2-diacylglycerol-LD-PE pool conversion
   m3gacpail heparan sulfate + PE-LD pool => 1,2-diacylglycerol-LD-PE pool + em3gacpail heparan sulfate  (endoplasmic reticulum)
   Genes: PIGF or PIGO or PIGG
   KEGG R08107; MetaNetX MNXR100501, MNXR111686

8. em3gacpail heparan sulfate to 1,2-diacylglycerol-LD-PE pool conversion
   em3gacpail heparan sulfate + PE-LD pool => 1,2-diacylglycerol-LD-PE pool + emem2gacpail heparan sulfate  (endoplasmic reticulum)
   Genes: PIGF or PIGG

9. phosphatidylinositol glycan anchor biosynthesis class N, EC 2.7.-.-
   emem2gacpail heparan sulfate + PE-LD pool => 1,2-diacylglycerol-LD-PE pool + gpi heparan sulfate  (endoplasmic reticulum)
   Genes: PIGN

10. glycophosphatidylinositol... to gpi_prot heparan sulfate conversion, EC 2.6.1.-
   glycophosphatidylinositol-(GPI)-anchored-protein-precursor + gpi heparan sulfate => gpi_prot heparan sulfate + gpi_sig  (endoplasmic reticulum)
   Genes: PIGS and PIGU and PIGT and PIGK and GPAA1
   MetaNetX MNXR100539

11. post-GPI attachment to proteins inositol deacylase (gpi_prot heparan sulfate), EC 3.1.-.-
   gpi_prot heparan sulfate + H2O => dgpi_prot heparan sulfate + H+ + palmitate  (endoplasmic reticulum)
   Genes: PGAP1
   MetaNetX MNXR100419

12. phosphatidylinositol glycan anchor biosynthesis class N, EC 2.7.-.-
   em3gacpail heparan sulfate + PE-LD pool => 1,2-diacylglycerol-LD-PE pool + em2emgacpail heparan sulfate  (endoplasmic reticulum)
   Genes: PIGN

13. phosphatidylinositol glycan anchor biosynthesis class Z, EC 2.4.1.-
   dolichyl-phosphate-D-mannose + em2emgacpail heparan sulfate => dolichyl-phosphate + H+ + mem2emgacpail heparan sulfate  (endoplasmic reticulum)
   Genes: PIGZ

14. glycophosphatidylinositol-(GPI)-anchored-protein-precursor to gpi_sig conversion, EC 2.6.1.-
   glycophosphatidylinositol-(GPI)-anchored-protein-precursor + mem2emgacpail heparan sulfate => gpi_sig + mem2emgacpail_prot heparan sulfate  (endoplasmic reticulum)
   Genes: PIGS and PIGU and PIGT and PIGK and GPAA1
   MetaNetX MNXR101316

15. em2emgacpail heparan sulfate to 1,2-diacylglycerol-LD-PE pool conversion
   em2emgacpail heparan sulfate + PE-LD pool => 1,2-diacylglycerol-LD-PE pool + gpi heparan sulfate  (endoplasmic reticulum)
   Genes: PIGF or PIGG
   MetaNetX MNXR100527

16. em2emgacpail heparan sulfate to em2emgacpail_prot heparan sulfate conversion, EC 2.6.1.-
   em2emgacpail heparan sulfate + glycophosphatidylinositol-(GPI)-anchored-protein-precursor => em2emgacpail_prot heparan sulfate + gpi_sig  (endoplasmic reticulum)
   Genes: PIGS and PIGU and PIGT and PIGK and GPAA1
   MetaNetX MNXR100534

17. post-GPI attachment to proteins inositol deacylase, EC 3.1.-.-
   em2emgacpail_prot heparan sulfate + H2O => dem2emgacpail_prot heparan sulfate + H+ + palmitate  (endoplasmic reticulum)
   Genes: PGAP1
   MetaNetX MNXR100417

18. phosphatidylinositol glycan anchor biosynthesis class N (m3gacpail heparan sulfate), EC 2.7.-.-
   m3gacpail heparan sulfate + PE-LD pool => 1,2-diacylglycerol-LD-PE pool + m2emgacpail heparan sulfate  (endoplasmic reticulum)
   Genes: PIGN
   MetaNetX MNXR100503

19. phosphatidylinositol glycan anchor biosynthesis class Z, EC 2.4.1.-
   dolichyl-phosphate-D-mannose + m2emgacpail heparan sulfate => dolichyl-phosphate + H+ + m3emgacpail heparan sulfate  (endoplasmic reticulum)
   Genes: PIGZ

20. m3emgacpail heparan sulfate to 1,2-diacylglycerol-LD-PE pool conversion
   m3emgacpail heparan sulfate + PE-LD pool => 1,2-diacylglycerol-LD-PE pool + mem2emgacpail heparan sulfate  (endoplasmic reticulum)
   Genes: PIGF or PIGO or PIGG
   MetaNetX MNXR101318

21. m2emgacpail heparan sulfate to 1,2-diacylglycerol-LD-PE pool conversion
   m2emgacpail heparan sulfate + PE-LD pool => 1,2-diacylglycerol-LD-PE pool + em2emgacpail heparan sulfate  (endoplasmic reticulum)
   Genes: PIGF or PIGO or PIGG
   MetaNetX MNXR100518

22. glycophosphatidylinositol-(GPI)-anchored-protein-precursor to gpi_sig conversion, EC 2.6.1.-
   glycophosphatidylinositol-(GPI)-anchored-protein-precursor + m3gacpail heparan sulfate => gpi_sig + m3gacpail_prot heparan sulfate  (endoplasmic reticulum)
   Genes: PIGS and PIGU and PIGT and PIGK and GPAA1
   MetaNetX MNXR101312

23. phosphatidylinositol glycan anchor biosynthesis class N (m2gacpail heparan sulfate), EC 2.7.-.-
   m2gacpail heparan sulfate + PE-LD pool => 1,2-diacylglycerol-LD-PE pool + memgacpail heparan sulfate  (endoplasmic reticulum)
   Genes: PIGN
   MetaNetX MNXR100496

24. phosphatidylinositol glycan anchor biosynthesis class B, EC 2.4.1.-
   dolichyl-phosphate-D-mannose + memgacpail heparan sulfate => dolichyl-phosphate + H+ + m2emgacpail heparan sulfate  (endoplasmic reticulum)
   Genes: PIGB

25. phosphatidylinositol glycan anchor biosynthesis class N (mgacpail heparan sulfate), EC 2.7.-.-
   mgacpail heparan sulfate + PE-LD pool => 1,2-diacylglycerol-LD-PE pool + emgacpail heparan sulfate  (endoplasmic reticulum)
   Genes: PIGN
   MetaNetX MNXR100486

26. phosphatidylinositol glycan anchor biosynthesis class V, EC 2.4.1.-
   dolichyl-phosphate-D-mannose + emgacpail heparan sulfate => dolichyl-phosphate + H+ + memgacpail heparan sulfate  (endoplasmic reticulum)
   Genes: PIGV

27. glycoprotein-phosphatidylinositol phosphatidohydrolase, EC 3.1.4.50
   6-(alpha-D-glucosaminyl)-1-phosphatidyl-1D-myo-inositol + H2O => 6-(alpha-D-glucosaminyl)-1D-myo-inositol + 2 H+ + phosphatidate-LD-PI pool  (endoplasmic reticulum)
   Genes: GPLD1
   KEGG R06623; MetaNetX MNXR110401

28. dolichyl-beta-D-mannosyl-phosphate:protein-serine O-D-mannosyltransferase, EC 2.4.1.109
   dolichyl-phosphate + H+ + O-D-mannosylprotein <=> [protein]-L-serine + dolichyl-phosphate-D-mannose  (cytosol)
   Genes: POMT2 or POMT1
   Rhea 17377; KEGG R04072

29. phosphatidylinositol N-acetylglucosaminyltransferase (PI pool), EC 2.4.1.198
   PI pool + UDP-N-acetylglucosamine => H+ + N-acetyl-D-glucosaminylphosphatidylinositol + UDP  (cytosol)
   Genes: (PIGQ and PIGH and PIGC and PIGA) or PYURF or PIGP or PIGY
   KEGG R05916; MetaNetX MNXR188672

30. phosphatidylinositol glycan anchor biosynthesis class L, EC 3.5.1.89
   H2O + N-acetyl-D-glucosaminylphosphatidylinositol => 6-(alpha-D-glucosaminyl)-1-phosphatidyl-1D-myo-inositol + acetate  (cytosol)
   Genes: PIGL
   KEGG R05917

31. phosphatidylinositol glycan anchor biosynthesis class W, EC 2.3.-.-
   6-(alpha-D-glucosaminyl)-1-phosphatidyl-1D-myo-inositol + palmitoyl-CoA => CoA + glucosaminyl-acylphosphatidylinositol  (cytosol)
   Genes: PIGW
   KEGG R05918; MetaNetX MNXR100415

Subsystem: Glycosylphosphatidylinositol (GPI)-anchor biosynthesis